modelPP_Amylase (edkerk/pcSecYeastSpecies): Reactions with no subsystem (part 19 of 129)
Organism: Komagataella phaffii GS115
18092 reactions and 849 genes.

3115. PAS chr2-1 0057 M9 GPImisfoldII (PAS_chr2-1_0057_ERAD5B)
   PAS_chr2-1_0057_M9_misf_G3 -> PAS_chr2-1_0057_M9_misf_G4  (endoplasmic reticulum)

3116. PAS_chr2-1_0057_M9_Survaliancecplx formation of misfoled protein_Yos9p_Hrd3p_Hrd1p_Usa1p_Der1p (PAS_chr2-1_0057_ERADL_sec_Ubc6p_Ubc7p_Yos9p_Hrd1p_Hrd3p_Der1p_Usa1p_complex)
   PAS_chr2-1_0057_M9_misf_G4 -> PAS_chr2-1_0057_M9_misf_G5  (endoplasmic reticulum)

3117. PAS chr2-1 0057 M9 cycle accumulation (PAS_chr2-1_0057_cycle_accumulation)
   PAS_chr2-1_0057_M9_misf -> PAS_chr2-1_0057_M9_misf2  (endoplasmic reticulum)

3118. PAS chr2-1 0057 M9 cycle accumulation sec acc kar2p complex (PAS_chr2-1_0057_cycle_accumulation_sec_acc_Kar2p_complex)
   380 ATP + 380 H2O + PAS_chr2-1_0057_M9_misf2 -> 380 ADP + 380 Phosphate + 380 H+ + PAS_chr2-1_0057_M9_misfolding_acc  (endoplasmic reticulum)

3119. PAS_chr2-1_0065_ERNG_NG_OSTC_complex ER N-glycosylation (PAS_chr2-1_0065_ERNG_NG_sec_OSTC_complex)
   (Glc)3(GlcNAc)2(Man)9(PP-Dol)1 + PAS_chr2-1_0065 -> Dolichyl phosphate + PAS_chr2-1_0065_G3M9  (endoplasmic reticulum)

3120. PAS_chr2-1_0065_ERNG_FLI_NG_Cwh41p_complex ER Glycan trimming I (PAS_chr2-1_0065_ERNG_FLI_NG_sec_Cwh41p_complex)
   H2O + PAS_chr2-1_0065_G3M9 -> D-Glucose + PAS_chr2-1_0065_G2M9  (endoplasmic reticulum)

3121. PAS_chr2-1_0065_ERNG_FLII_NG_Rot2p_complex ER Glycan trimming II (PAS_chr2-1_0065_ERNG_FLII_NG_sec_Rot2p_complex)
   H2O + PAS_chr2-1_0065_G2M9 -> D-Glucose + PAS_chr2-1_0065_G1M9  (endoplasmic reticulum)

3122. PAS_chr2-1_0065_ERNG_FLIII_NG_Rot2p_complex ER Glycan trimming III (PAS_chr2-1_0065_ERNG_FLIII_NG_sec_Rot2p_complex)
   H2O + PAS_chr2-1_0065_G1M9 -> D-Glucose + PAS_chr2-1_0065_M9  (endoplasmic reticulum)

3123. PAS_chr2-1_0065_ERNG_FLIV_NG_Mns1p_complex ER demanosylation I (PAS_chr2-1_0065_ERNG_FLIV_NG_sec_Mns1p_complex)
   H2O + PAS_chr2-1_0065_M9 -> D-Mannose + PAS_chr2-1_0065_M8  (endoplasmic reticulum)

3124. PAS_chr2-1_0065_M8_COPII_TransM_ERGL1B_sec_Sec12p_Sar1p_Sec23p_Sec24p_Bet1p_Bos1p_complex Pre budding complex forming for soluble proteins (PAS_chr2-1_0065_COPII_TransM_ERGL1B_sec_Sec12p_Sar1p_Sec23p_Sec24p_Bet1p_Bos1p_complex)
   H2O + GTP + PAS_chr2-1_0065_M8 -> Phosphate + H+ + GDP + PAS_chr2-1_0065_M8_COP_coated  (endoplasmic reticulum)

3125. PAS_chr2-1_0065_M8_COPII_TransM_ERGL1B_sec_Sec12p_Sar1p_Shl23p_Lst1p_Bet1p_Bos1p_complex Pre budding complex forming for soluble proteins (PAS_chr2-1_0065_COPII_TransM_ERGL1B_sec_Sec12p_Sar1p_Shl23p_Lst1p_Bet1p_Bos1p_complex)
   H2O + GTP + PAS_chr2-1_0065_M8 -> Phosphate + H+ + GDP + PAS_chr2-1_0065_M8_COP_coated  (endoplasmic reticulum)

3126. PAS chr2-1 0065 M9 ERAD misfold sec Kar2p complex (PAS_chr2-1_0065_misfold_ERAD_sec_Kar2p_complex)
   30 ATP + 30 H2O + PAS_chr2-1_0065_M9 -> 30 ADP + 30 Phosphate + 30 H+ + PAS_chr2-1_0065_M9_misf  (endoplasmic reticulum)

3127. PAS chr2-1 0065 M9 ERAD2B (PAS_chr2-1_0065_ERAD2B)
   PAS_chr2-1_0065_M9_misf -> PAS_chr2-1_0065_M9_misf_G1  (endoplasmic reticulum)

3128. PAS_chr2-1_0065_M9_ER demanosylation_s_ERAD3A_sec_Mns1p_complex (PAS_chr2-1_0065_ERAD3A_sec_Mns1p_complex)
   H2O + PAS_chr2-1_0065_M9_misf_G1 -> D-Mannose + PAS_chr2-1_0065_M9_misf_G2  (endoplasmic reticulum)

3129. PAS_chr2-1_0065_M9_ERNG_FL_NG_Htm1p_Pdi1P complex ER demanosylation (PAS_chr2-1_0065_ERAD4A_sec_Mnl1p_Pdi1p_complex)
   H2O + PAS_chr2-1_0065_M9_misf_G2 -> D-Mannose + PAS_chr2-1_0065_M9_misf_G3  (endoplasmic reticulum)

3130. PAS chr2-1 0065 M9 GPImisfoldII (PAS_chr2-1_0065_ERAD5B)
   PAS_chr2-1_0065_M9_misf_G3 -> PAS_chr2-1_0065_M9_misf_G4  (endoplasmic reticulum)

3131. PAS_chr2-1_0065_M9_Survaliancecplx formation of misfoled protein_Yos9p_Hrd3p_Hrd1p_Usa1p_Der1p (PAS_chr2-1_0065_ERADL_sec_Ubc6p_Ubc7p_Yos9p_Hrd1p_Hrd3p_Der1p_Usa1p_complex)
   PAS_chr2-1_0065_M9_misf_G4 -> PAS_chr2-1_0065_M9_misf_G5  (endoplasmic reticulum)

3132. PAS chr2-1 0065 M9 cycle accumulation (PAS_chr2-1_0065_cycle_accumulation)
   PAS_chr2-1_0065_M9_misf -> PAS_chr2-1_0065_M9_misf2  (endoplasmic reticulum)

3133. PAS chr2-1 0065 M9 cycle accumulation sec acc kar2p complex (PAS_chr2-1_0065_cycle_accumulation_sec_acc_Kar2p_complex)
   300 ATP + 300 H2O + PAS_chr2-1_0065_M9_misf2 -> 300 ADP + 300 Phosphate + 300 H+ + PAS_chr2-1_0065_M9_misfolding_acc  (endoplasmic reticulum)

3134. PAS_chr2-1_0103_DSB_ERNG_NG_OSTC_complex ER N-glycosylation (PAS_chr2-1_0103_ERNG_NG_sec_OSTC_complex)
   (Glc)3(GlcNAc)2(Man)9(PP-Dol)1 + PAS_chr2-1_0103_DSB -> Dolichyl phosphate + PAS_chr2-1_0103_DSB_G3M9  (endoplasmic reticulum)

3135. PAS_chr2-1_0103_DSB_ERNG_FLI_NG_Cwh41p_complex ER Glycan trimming I (PAS_chr2-1_0103_ERNG_FLI_NG_sec_Cwh41p_complex)
   H2O + PAS_chr2-1_0103_DSB_G3M9 -> D-Glucose + PAS_chr2-1_0103_DSB_G2M9  (endoplasmic reticulum)

3136. PAS_chr2-1_0103_DSB_ERNG_FLII_NG_Rot2p_complex ER Glycan trimming II (PAS_chr2-1_0103_ERNG_FLII_NG_sec_Rot2p_complex)
   H2O + PAS_chr2-1_0103_DSB_G2M9 -> D-Glucose + PAS_chr2-1_0103_DSB_G1M9  (endoplasmic reticulum)

3137. PAS_chr2-1_0103_DSB_ERNG_FLIII_NG_Rot2p_complex ER Glycan trimming III (PAS_chr2-1_0103_ERNG_FLIII_NG_sec_Rot2p_complex)
   H2O + PAS_chr2-1_0103_DSB_G1M9 -> D-Glucose + PAS_chr2-1_0103_DSB_M9  (endoplasmic reticulum)

3138. PAS_chr2-1_0103_DSB_ERNG_FLIV_NG_Mns1p_complex ER demanosylation I (PAS_chr2-1_0103_ERNG_FLIV_NG_sec_Mns1p_complex)
   H2O + PAS_chr2-1_0103_DSB_M9 -> D-Mannose + PAS_chr2-1_0103_DSB_M8  (endoplasmic reticulum)

3139. PAS_chr2-1_0103_DSB_M8_s_COPII_normal_ERGL1A_sec_Sec12p_Sar1p_Sec23p_Sec24p_Erv29p_Bet1p_Bos1p_complex Pre budding complex forming for soluble proteins (PAS_chr2-1_0103_COPII_normal_ERGL1A_sec_Sec12p_Sar1p_Sec23p_Sec24p_Erv29p_Bet1p_Bos1p_complex)
   H2O + GTP + PAS_chr2-1_0103_DSB_M8 -> Phosphate + H+ + GDP + PAS_chr2-1_0103_DSB_M8_COP_coated  (endoplasmic reticulum)

3140. PAS_chr2-1_0103_DSB_M8_s_COPII_normal_ERGL1A_sec_Sec12p_Sar1p_Shl23p_Lst1p_Erv29p_Bet1p_Bos1p_complex Pre budding complex forming for soluble proteins (PAS_chr2-1_0103_COPII_normal_ERGL1A_sec_Sec12p_Sar1p_Shl23p_Lst1p_Erv29p_Bet1p_Bos1p_complex)
   H2O + GTP + PAS_chr2-1_0103_DSB_M8 -> Phosphate + H+ + GDP + PAS_chr2-1_0103_DSB_M8_COP_coated  (endoplasmic reticulum)

3141. PAS chr2-1 0103 DSB M9 ERAD misfold sec Kar2p complex (PAS_chr2-1_0103_misfold_ERAD_sec_Kar2p_complex)
   12 ATP + 12 H2O + PAS_chr2-1_0103_DSB_M9 -> 12 ADP + 12 Phosphate + 12 H+ + PAS_chr2-1_0103_DSB_M9_misf  (endoplasmic reticulum)

3142. PAS chr2-1 0103 DSB M9 ERAD2A sec Pdi1p complex (PAS_chr2-1_0103_ERAD2A_sec_Pdi1p_complex)
   8 Reduced glutathione + PAS_chr2-1_0103_DSB_M9_misf -> 8 H+ + 4 Oxidized glutathione + PAS_chr2-1_0103_DSB_M9_misf_G1  (endoplasmic reticulum)

3143. PAS_chr2-1_0103_DSB_M9_ER demanosylation_s_ERAD3A_sec_Mns1p_complex (PAS_chr2-1_0103_ERAD3A_sec_Mns1p_complex)
   H2O + PAS_chr2-1_0103_DSB_M9_misf_G1 -> D-Mannose + PAS_chr2-1_0103_DSB_M9_misf_G2  (endoplasmic reticulum)

3144. PAS_chr2-1_0103_DSB_M9_ERNG_FL_NG_Htm1p_Pdi1P complex ER demanosylation (PAS_chr2-1_0103_ERAD4A_sec_Mnl1p_Pdi1p_complex)
   H2O + PAS_chr2-1_0103_DSB_M9_misf_G2 -> D-Mannose + PAS_chr2-1_0103_DSB_M9_misf_G3  (endoplasmic reticulum)

3145. PAS chr2-1 0103 DSB M9 GPImisfoldII (PAS_chr2-1_0103_ERAD5B)
   PAS_chr2-1_0103_DSB_M9_misf_G3 -> PAS_chr2-1_0103_DSB_M9_misf_G4  (endoplasmic reticulum)

3146. PAS_chr2-1_0103_DSB_M9_Survaliancecplx formation of misfoled protein_Yos9p_Hrd3p_Hrd1p_Usa1p_Der1p (PAS_chr2-1_0103_ERADL_sec_Ubc6p_Ubc7p_Yos9p_Hrd1p_Hrd3p_Der1p_Usa1p_complex)
   PAS_chr2-1_0103_DSB_M9_misf_G4 -> PAS_chr2-1_0103_DSB_M9_misf_G5  (endoplasmic reticulum)

3147. PAS chr2-1 0103 DSB M9 cycle accumulation sec pdi1p ero1p complex (PAS_chr2-1_0103_cycle_accumulation_sec_pdi1p_ero1p_complex)
   40 Oxygen + 80 Reduced glutathione + PAS_chr2-1_0103_DSB_M9_misf -> 40 H2O2 + 40 Oxidized glutathione + PAS_chr2-1_0103_DSB_M9_misf2  (endoplasmic reticulum)

3148. PAS chr2-1 0103 DSB M9 cycle accumulation sec acc kar2p complex (PAS_chr2-1_0103_cycle_accumulation_sec_acc_Kar2p_complex)
   120 ATP + 120 H2O + PAS_chr2-1_0103_DSB_M9_misf2 -> 120 ADP + 120 Phosphate + 120 H+ + PAS_chr2-1_0103_DSB_M9_misfolding_acc  (endoplasmic reticulum)

3149. PAS_chr2-1_0212_ERNG_NG_OSTC_complex ER N-glycosylation (PAS_chr2-1_0212_ERNG_NG_sec_OSTC_complex)
   3 (Glc)3(GlcNAc)2(Man)9(PP-Dol)1 + PAS_chr2-1_0212 -> 3 Dolichyl phosphate + PAS_chr2-1_0212_G3M9  (endoplasmic reticulum)

3150. PAS_chr2-1_0212_ERNG_FLI_NG_Cwh41p_complex ER Glycan trimming I (PAS_chr2-1_0212_ERNG_FLI_NG_sec_Cwh41p_complex)
   3 H2O + PAS_chr2-1_0212_G3M9 -> 3 D-Glucose + PAS_chr2-1_0212_G2M9  (endoplasmic reticulum)

3151. PAS_chr2-1_0212_ERNG_FLII_NG_Rot2p_complex ER Glycan trimming II (PAS_chr2-1_0212_ERNG_FLII_NG_sec_Rot2p_complex)
   3 H2O + PAS_chr2-1_0212_G2M9 -> 3 D-Glucose + PAS_chr2-1_0212_G1M9  (endoplasmic reticulum)

3152. PAS_chr2-1_0212_ERNG_FLIII_NG_Rot2p_complex ER Glycan trimming III (PAS_chr2-1_0212_ERNG_FLIII_NG_sec_Rot2p_complex)
   3 H2O + PAS_chr2-1_0212_G1M9 -> 3 D-Glucose + PAS_chr2-1_0212_M9  (endoplasmic reticulum)

3153. PAS_chr2-1_0212_ERNG_FLIV_NG_Mns1p_complex ER demanosylation I (PAS_chr2-1_0212_ERNG_FLIV_NG_sec_Mns1p_complex)
   3 H2O + PAS_chr2-1_0212_M9 -> 3 D-Mannose + PAS_chr2-1_0212_M8  (endoplasmic reticulum)

3154. PAS_chr2-1_0212_M8_COPII_TransM_ERGL1B_sec_Sec12p_Sar1p_Sec23p_Sec24p_Bet1p_Bos1p_complex Pre budding complex forming for soluble proteins (PAS_chr2-1_0212_COPII_TransM_ERGL1B_sec_Sec12p_Sar1p_Sec23p_Sec24p_Bet1p_Bos1p_complex)
   H2O + GTP + PAS_chr2-1_0212_M8 -> Phosphate + H+ + GDP + PAS_chr2-1_0212_M8_COP_coated  (endoplasmic reticulum)

3155. PAS_chr2-1_0212_M8_COPII_TransM_ERGL1B_sec_Sec12p_Sar1p_Shl23p_Lst1p_Bet1p_Bos1p_complex Pre budding complex forming for soluble proteins (PAS_chr2-1_0212_COPII_TransM_ERGL1B_sec_Sec12p_Sar1p_Shl23p_Lst1p_Bet1p_Bos1p_complex)
   H2O + GTP + PAS_chr2-1_0212_M8 -> Phosphate + H+ + GDP + PAS_chr2-1_0212_M8_COP_coated  (endoplasmic reticulum)

3156. PAS chr2-1 0212 M9 ERAD misfold sec Kar2p complex (PAS_chr2-1_0212_misfold_ERAD_sec_Kar2p_complex)
   20 ATP + 20 H2O + PAS_chr2-1_0212_M9 -> 20 ADP + 20 Phosphate + 20 H+ + PAS_chr2-1_0212_M9_misf  (endoplasmic reticulum)

3157. PAS chr2-1 0212 M9 ERAD2B (PAS_chr2-1_0212_ERAD2B)
   PAS_chr2-1_0212_M9_misf -> PAS_chr2-1_0212_M9_misf_G1  (endoplasmic reticulum)

3158. PAS_chr2-1_0212_M9_ER demanosylation_s_ERAD3A_sec_Mns1p_complex (PAS_chr2-1_0212_ERAD3A_sec_Mns1p_complex)
   3 H2O + PAS_chr2-1_0212_M9_misf_G1 -> 3 D-Mannose + PAS_chr2-1_0212_M9_misf_G2  (endoplasmic reticulum)

3159. PAS_chr2-1_0212_M9_ERNG_FL_NG_Htm1p_Pdi1P complex ER demanosylation (PAS_chr2-1_0212_ERAD4A_sec_Mnl1p_Pdi1p_complex)
   3 H2O + PAS_chr2-1_0212_M9_misf_G2 -> 3 D-Mannose + PAS_chr2-1_0212_M9_misf_G3  (endoplasmic reticulum)

3160. PAS chr2-1 0212 M9 GPImisfoldII (PAS_chr2-1_0212_ERAD5B)
   PAS_chr2-1_0212_M9_misf_G3 -> PAS_chr2-1_0212_M9_misf_G4  (endoplasmic reticulum)

3161. PAS chr2-1 0212 M9 sec Ubc6p Ubc7p Hrd1p Hrd3p Der1p complex (PAS_chr2-1_0212_ERADM_sec_Ubc6p_Ubc7p_Hrd1p_Hrd3p_Der1p_complex)
   PAS_chr2-1_0212_M9_misf_G4 -> PAS_chr2-1_0212_M9_misf_G5  (endoplasmic reticulum)

3162. PAS chr2-1 0212 M9 ERADM2 sec Ubc6p Ubc7p Doa10p complex (PAS_chr2-1_0212_ERADM2_sec_Ubc6p_Ubc7p_Doa10p_complex)
   PAS_chr2-1_0212_M9_misf_G4 -> PAS_chr2-1_0212_M9_misf_G5  (endoplasmic reticulum)

3163. PAS chr2-1 0212 M9 cycle accumulation (PAS_chr2-1_0212_cycle_accumulation)
   PAS_chr2-1_0212_M9_misf -> PAS_chr2-1_0212_M9_misf2  (endoplasmic reticulum)

3164. PAS chr2-1 0212 M9 cycle accumulation sec acc kar2p complex (PAS_chr2-1_0212_cycle_accumulation_sec_acc_Kar2p_complex)
   200 ATP + 200 H2O + PAS_chr2-1_0212_M9_misf2 -> 200 ADP + 200 Phosphate + 200 H+ + PAS_chr2-1_0212_M9_misfolding_acc  (endoplasmic reticulum)

3165. PAS_chr2-1_0235_ERNG_NG_OSTC_complex ER N-glycosylation (PAS_chr2-1_0235_ERNG_NG_sec_OSTC_complex)
   (Glc)3(GlcNAc)2(Man)9(PP-Dol)1 + PAS_chr2-1_0235 -> Dolichyl phosphate + PAS_chr2-1_0235_G3M9  (endoplasmic reticulum)

3166. PAS_chr2-1_0235_ERNG_FLI_NG_Cwh41p_complex ER Glycan trimming I (PAS_chr2-1_0235_ERNG_FLI_NG_sec_Cwh41p_complex)
   H2O + PAS_chr2-1_0235_G3M9 -> D-Glucose + PAS_chr2-1_0235_G2M9  (endoplasmic reticulum)

3167. PAS_chr2-1_0235_ERNG_FLII_NG_Rot2p_complex ER Glycan trimming II (PAS_chr2-1_0235_ERNG_FLII_NG_sec_Rot2p_complex)
   H2O + PAS_chr2-1_0235_G2M9 -> D-Glucose + PAS_chr2-1_0235_G1M9  (endoplasmic reticulum)

3168. PAS_chr2-1_0235_ERNG_FLIII_NG_Rot2p_complex ER Glycan trimming III (PAS_chr2-1_0235_ERNG_FLIII_NG_sec_Rot2p_complex)
   H2O + PAS_chr2-1_0235_G1M9 -> D-Glucose + PAS_chr2-1_0235_M9  (endoplasmic reticulum)

3169. PAS_chr2-1_0235_ERNG_FLIV_NG_Mns1p_complex ER demanosylation I (PAS_chr2-1_0235_ERNG_FLIV_NG_sec_Mns1p_complex)
   H2O + PAS_chr2-1_0235_M9 -> D-Mannose + PAS_chr2-1_0235_M8  (endoplasmic reticulum)

3170. PAS_chr2-1_0235_M8_COPII_TransM_ERGL1B_sec_Sec12p_Sar1p_Sec23p_Sec24p_Bet1p_Bos1p_complex Pre budding complex forming for soluble proteins (PAS_chr2-1_0235_COPII_TransM_ERGL1B_sec_Sec12p_Sar1p_Sec23p_Sec24p_Bet1p_Bos1p_complex)
   H2O + GTP + PAS_chr2-1_0235_M8 -> Phosphate + H+ + GDP + PAS_chr2-1_0235_M8_COP_coated  (endoplasmic reticulum)

3171. PAS_chr2-1_0235_M8_COPII_TransM_ERGL1B_sec_Sec12p_Sar1p_Shl23p_Lst1p_Bet1p_Bos1p_complex Pre budding complex forming for soluble proteins (PAS_chr2-1_0235_COPII_TransM_ERGL1B_sec_Sec12p_Sar1p_Shl23p_Lst1p_Bet1p_Bos1p_complex)
   H2O + GTP + PAS_chr2-1_0235_M8 -> Phosphate + H+ + GDP + PAS_chr2-1_0235_M8_COP_coated  (endoplasmic reticulum)

3172. PAS chr2-1 0235 M9 ERAD misfold sec Kar2p complex (PAS_chr2-1_0235_misfold_ERAD_sec_Kar2p_complex)
   14 ATP + 14 H2O + PAS_chr2-1_0235_M9 -> 14 ADP + 14 Phosphate + 14 H+ + PAS_chr2-1_0235_M9_misf  (endoplasmic reticulum)

3173. PAS chr2-1 0235 M9 ERAD2B (PAS_chr2-1_0235_ERAD2B)
   PAS_chr2-1_0235_M9_misf -> PAS_chr2-1_0235_M9_misf_G1  (endoplasmic reticulum)

3174. PAS_chr2-1_0235_M9_ER demanosylation_s_ERAD3A_sec_Mns1p_complex (PAS_chr2-1_0235_ERAD3A_sec_Mns1p_complex)
   H2O + PAS_chr2-1_0235_M9_misf_G1 -> D-Mannose + PAS_chr2-1_0235_M9_misf_G2  (endoplasmic reticulum)

3175. PAS_chr2-1_0235_M9_ERNG_FL_NG_Htm1p_Pdi1P complex ER demanosylation (PAS_chr2-1_0235_ERAD4A_sec_Mnl1p_Pdi1p_complex)
   H2O + PAS_chr2-1_0235_M9_misf_G2 -> D-Mannose + PAS_chr2-1_0235_M9_misf_G3  (endoplasmic reticulum)

3176. PAS chr2-1 0235 M9 GPImisfoldII (PAS_chr2-1_0235_ERAD5B)
   PAS_chr2-1_0235_M9_misf_G3 -> PAS_chr2-1_0235_M9_misf_G4  (endoplasmic reticulum)

3177. PAS_chr2-1_0235_M9_Survaliancecplx formation of misfoled protein_Yos9p_Hrd3p_Hrd1p_Usa1p_Der1p (PAS_chr2-1_0235_ERADL_sec_Ubc6p_Ubc7p_Yos9p_Hrd1p_Hrd3p_Der1p_Usa1p_complex)
   PAS_chr2-1_0235_M9_misf_G4 -> PAS_chr2-1_0235_M9_misf_G5  (endoplasmic reticulum)

3178. PAS chr2-1 0235 M9 cycle accumulation (PAS_chr2-1_0235_cycle_accumulation)
   PAS_chr2-1_0235_M9_misf -> PAS_chr2-1_0235_M9_misf2  (endoplasmic reticulum)

3179. PAS chr2-1 0235 M9 cycle accumulation sec acc kar2p complex (PAS_chr2-1_0235_cycle_accumulation_sec_acc_Kar2p_complex)
   140 ATP + 140 H2O + PAS_chr2-1_0235_M9_misf2 -> 140 ADP + 140 Phosphate + 140 H+ + PAS_chr2-1_0235_M9_misfolding_acc  (endoplasmic reticulum)

3180. PAS_chr2-1_0256_ERNG_NG_OSTC_complex ER N-glycosylation (PAS_chr2-1_0256_ERNG_NG_sec_OSTC_complex)
   (Glc)3(GlcNAc)2(Man)9(PP-Dol)1 + PAS_chr2-1_0256 -> Dolichyl phosphate + PAS_chr2-1_0256_G3M9  (endoplasmic reticulum)

3181. PAS_chr2-1_0256_ERNG_FLI_NG_Cwh41p_complex ER Glycan trimming I (PAS_chr2-1_0256_ERNG_FLI_NG_sec_Cwh41p_complex)
   H2O + PAS_chr2-1_0256_G3M9 -> D-Glucose + PAS_chr2-1_0256_G2M9  (endoplasmic reticulum)

3182. PAS_chr2-1_0256_ERNG_FLII_NG_Rot2p_complex ER Glycan trimming II (PAS_chr2-1_0256_ERNG_FLII_NG_sec_Rot2p_complex)
   H2O + PAS_chr2-1_0256_G2M9 -> D-Glucose + PAS_chr2-1_0256_G1M9  (endoplasmic reticulum)

3183. PAS_chr2-1_0256_ERNG_FLIII_NG_Rot2p_complex ER Glycan trimming III (PAS_chr2-1_0256_ERNG_FLIII_NG_sec_Rot2p_complex)
   H2O + PAS_chr2-1_0256_G1M9 -> D-Glucose + PAS_chr2-1_0256_M9  (endoplasmic reticulum)

3184. PAS_chr2-1_0256_ERNG_FLIV_NG_Mns1p_complex ER demanosylation I (PAS_chr2-1_0256_ERNG_FLIV_NG_sec_Mns1p_complex)
   H2O + PAS_chr2-1_0256_M9 -> D-Mannose + PAS_chr2-1_0256_M8  (endoplasmic reticulum)

3185. PAS_chr2-1_0256_M8_COPII_TransM_ERGL1B_sec_Sec12p_Sar1p_Sec23p_Sec24p_Bet1p_Bos1p_complex Pre budding complex forming for soluble proteins (PAS_chr2-1_0256_COPII_TransM_ERGL1B_sec_Sec12p_Sar1p_Sec23p_Sec24p_Bet1p_Bos1p_complex)
   H2O + GTP + PAS_chr2-1_0256_M8 -> Phosphate + H+ + GDP + PAS_chr2-1_0256_M8_COP_coated  (endoplasmic reticulum)

3186. PAS_chr2-1_0256_M8_COPII_TransM_ERGL1B_sec_Sec12p_Sar1p_Shl23p_Lst1p_Bet1p_Bos1p_complex Pre budding complex forming for soluble proteins (PAS_chr2-1_0256_COPII_TransM_ERGL1B_sec_Sec12p_Sar1p_Shl23p_Lst1p_Bet1p_Bos1p_complex)
   H2O + GTP + PAS_chr2-1_0256_M8 -> Phosphate + H+ + GDP + PAS_chr2-1_0256_M8_COP_coated  (endoplasmic reticulum)

3187. PAS chr2-1 0256 M9 ERAD misfold sec Kar2p complex (PAS_chr2-1_0256_misfold_ERAD_sec_Kar2p_complex)
   19 ATP + 19 H2O + PAS_chr2-1_0256_M9 -> 19 ADP + 19 Phosphate + 19 H+ + PAS_chr2-1_0256_M9_misf  (endoplasmic reticulum)

3188. PAS chr2-1 0256 M9 ERAD2B (PAS_chr2-1_0256_ERAD2B)
   PAS_chr2-1_0256_M9_misf -> PAS_chr2-1_0256_M9_misf_G1  (endoplasmic reticulum)

3189. PAS_chr2-1_0256_M9_ER demanosylation_s_ERAD3A_sec_Mns1p_complex (PAS_chr2-1_0256_ERAD3A_sec_Mns1p_complex)
   H2O + PAS_chr2-1_0256_M9_misf_G1 -> D-Mannose + PAS_chr2-1_0256_M9_misf_G2  (endoplasmic reticulum)

3190. PAS_chr2-1_0256_M9_ERNG_FL_NG_Htm1p_Pdi1P complex ER demanosylation (PAS_chr2-1_0256_ERAD4A_sec_Mnl1p_Pdi1p_complex)
   H2O + PAS_chr2-1_0256_M9_misf_G2 -> D-Mannose + PAS_chr2-1_0256_M9_misf_G3  (endoplasmic reticulum)

3191. PAS chr2-1 0256 M9 GPImisfoldII (PAS_chr2-1_0256_ERAD5B)
   PAS_chr2-1_0256_M9_misf_G3 -> PAS_chr2-1_0256_M9_misf_G4  (endoplasmic reticulum)

3192. PAS chr2-1 0256 M9 sec Ubc6p Ubc7p Hrd1p Hrd3p Der1p complex (PAS_chr2-1_0256_ERADM_sec_Ubc6p_Ubc7p_Hrd1p_Hrd3p_Der1p_complex)
   PAS_chr2-1_0256_M9_misf_G4 -> PAS_chr2-1_0256_M9_misf_G5  (endoplasmic reticulum)

3193. PAS chr2-1 0256 M9 ERADM2 sec Ubc6p Ubc7p Doa10p complex (PAS_chr2-1_0256_ERADM2_sec_Ubc6p_Ubc7p_Doa10p_complex)
   PAS_chr2-1_0256_M9_misf_G4 -> PAS_chr2-1_0256_M9_misf_G5  (endoplasmic reticulum)

3194. PAS chr2-1 0256 M9 cycle accumulation (PAS_chr2-1_0256_cycle_accumulation)
   PAS_chr2-1_0256_M9_misf -> PAS_chr2-1_0256_M9_misf2  (endoplasmic reticulum)

3195. PAS chr2-1 0256 M9 cycle accumulation sec acc kar2p complex (PAS_chr2-1_0256_cycle_accumulation_sec_acc_Kar2p_complex)
   190 ATP + 190 H2O + PAS_chr2-1_0256_M9_misf2 -> 190 ADP + 190 Phosphate + 190 H+ + PAS_chr2-1_0256_M9_misfolding_acc  (endoplasmic reticulum)

3196. PAS_chr2-1_0263_ERNG_NG_OSTC_complex ER N-glycosylation (PAS_chr2-1_0263_ERNG_NG_sec_OSTC_complex)
   3 (Glc)3(GlcNAc)2(Man)9(PP-Dol)1 + PAS_chr2-1_0263 -> 3 Dolichyl phosphate + PAS_chr2-1_0263_G3M9  (endoplasmic reticulum)

3197. PAS_chr2-1_0263_ERNG_FLI_NG_Cwh41p_complex ER Glycan trimming I (PAS_chr2-1_0263_ERNG_FLI_NG_sec_Cwh41p_complex)
   3 H2O + PAS_chr2-1_0263_G3M9 -> 3 D-Glucose + PAS_chr2-1_0263_G2M9  (endoplasmic reticulum)

3198. PAS_chr2-1_0263_ERNG_FLII_NG_Rot2p_complex ER Glycan trimming II (PAS_chr2-1_0263_ERNG_FLII_NG_sec_Rot2p_complex)
   3 H2O + PAS_chr2-1_0263_G2M9 -> 3 D-Glucose + PAS_chr2-1_0263_G1M9  (endoplasmic reticulum)

3199. PAS_chr2-1_0263_ERNG_FLIII_NG_Rot2p_complex ER Glycan trimming III (PAS_chr2-1_0263_ERNG_FLIII_NG_sec_Rot2p_complex)
   3 H2O + PAS_chr2-1_0263_G1M9 -> 3 D-Glucose + PAS_chr2-1_0263_M9  (endoplasmic reticulum)

3200. PAS_chr2-1_0263_ERNG_FLIV_NG_Mns1p_complex ER demanosylation I (PAS_chr2-1_0263_ERNG_FLIV_NG_sec_Mns1p_complex)
   3 H2O + PAS_chr2-1_0263_M9 -> 3 D-Mannose + PAS_chr2-1_0263_M8  (endoplasmic reticulum)

3201. PAS_chr2-1_0263_M8_COPII_TransM_ERGL1B_sec_Sec12p_Sar1p_Sec23p_Sec24p_Bet1p_Bos1p_complex Pre budding complex forming for soluble proteins (PAS_chr2-1_0263_COPII_TransM_ERGL1B_sec_Sec12p_Sar1p_Sec23p_Sec24p_Bet1p_Bos1p_complex)
   H2O + GTP + PAS_chr2-1_0263_M8 -> Phosphate + H+ + GDP + PAS_chr2-1_0263_M8_COP_coated  (endoplasmic reticulum)

3202. PAS_chr2-1_0263_M8_COPII_TransM_ERGL1B_sec_Sec12p_Sar1p_Shl23p_Lst1p_Bet1p_Bos1p_complex Pre budding complex forming for soluble proteins (PAS_chr2-1_0263_COPII_TransM_ERGL1B_sec_Sec12p_Sar1p_Shl23p_Lst1p_Bet1p_Bos1p_complex)
   H2O + GTP + PAS_chr2-1_0263_M8 -> Phosphate + H+ + GDP + PAS_chr2-1_0263_M8_COP_coated  (endoplasmic reticulum)

3203. PAS chr2-1 0263 M9 ERAD misfold sec Kar2p complex (PAS_chr2-1_0263_misfold_ERAD_sec_Kar2p_complex)
   44 ATP + 44 H2O + PAS_chr2-1_0263_M9 -> 44 ADP + 44 Phosphate + 44 H+ + PAS_chr2-1_0263_M9_misf  (endoplasmic reticulum)

3204. PAS chr2-1 0263 M9 ERAD2B (PAS_chr2-1_0263_ERAD2B)
   PAS_chr2-1_0263_M9_misf -> PAS_chr2-1_0263_M9_misf_G1  (endoplasmic reticulum)

3205. PAS_chr2-1_0263_M9_ER demanosylation_s_ERAD3A_sec_Mns1p_complex (PAS_chr2-1_0263_ERAD3A_sec_Mns1p_complex)
   3 H2O + PAS_chr2-1_0263_M9_misf_G1 -> 3 D-Mannose + PAS_chr2-1_0263_M9_misf_G2  (endoplasmic reticulum)

3206. PAS_chr2-1_0263_M9_ERNG_FL_NG_Htm1p_Pdi1P complex ER demanosylation (PAS_chr2-1_0263_ERAD4A_sec_Mnl1p_Pdi1p_complex)
   3 H2O + PAS_chr2-1_0263_M9_misf_G2 -> 3 D-Mannose + PAS_chr2-1_0263_M9_misf_G3  (endoplasmic reticulum)

3207. PAS chr2-1 0263 M9 GPImisfoldII (PAS_chr2-1_0263_ERAD5B)
   PAS_chr2-1_0263_M9_misf_G3 -> PAS_chr2-1_0263_M9_misf_G4  (endoplasmic reticulum)

3208. PAS chr2-1 0263 M9 sec Ubc6p Ubc7p Hrd1p Hrd3p Der1p complex (PAS_chr2-1_0263_ERADM_sec_Ubc6p_Ubc7p_Hrd1p_Hrd3p_Der1p_complex)
   PAS_chr2-1_0263_M9_misf_G4 -> PAS_chr2-1_0263_M9_misf_G5  (endoplasmic reticulum)

3209. PAS chr2-1 0263 M9 ERADM2 sec Ubc6p Ubc7p Doa10p complex (PAS_chr2-1_0263_ERADM2_sec_Ubc6p_Ubc7p_Doa10p_complex)
   PAS_chr2-1_0263_M9_misf_G4 -> PAS_chr2-1_0263_M9_misf_G5  (endoplasmic reticulum)

3210. PAS chr2-1 0263 M9 cycle accumulation (PAS_chr2-1_0263_cycle_accumulation)
   PAS_chr2-1_0263_M9_misf -> PAS_chr2-1_0263_M9_misf2  (endoplasmic reticulum)

3211. PAS chr2-1 0263 M9 cycle accumulation sec acc kar2p complex (PAS_chr2-1_0263_cycle_accumulation_sec_acc_Kar2p_complex)
   440 ATP + 440 H2O + PAS_chr2-1_0263_M9_misf2 -> 440 ADP + 440 Phosphate + 440 H+ + PAS_chr2-1_0263_M9_misfolding_acc  (endoplasmic reticulum)

3212. Phosphatidylinositol glycan (GPIMTer_no_1_fwd)
   Dolichyl phosphate D-mannose + G00145 -> Dolichyl phosphate + H+ + G00146  (endoplasmic reticulum)
   Genes: PAS_chr3_0929

3213. Phosphatidylinositol glycan (GPIMTer_no_2_fwd)
   Dolichyl phosphate D-mannose + G00145 -> Dolichyl phosphate + H+ + G00146  (endoplasmic reticulum)
   Genes: PAS_chr3_0882

3214. Phosphatidylinositol glycan (GPIMTer_no_3_fwd)
   Dolichyl phosphate D-mannose + G00145 -> Dolichyl phosphate + H+ + G00146  (endoplasmic reticulum)
   Genes: PAS_chr3_0620

3215. Phosphatidylinositol glycan (GPIMTer_no_4_fwd)
   Dolichyl phosphate D-mannose + G00145 -> Dolichyl phosphate + H+ + G00146  (endoplasmic reticulum)
   Genes: PAS_chr3_0999

3216. Phosphatidylinositol glycan (GPIMTer_no_5_fwd)
   Dolichyl phosphate D-mannose + G00145 -> Dolichyl phosphate + H+ + G00146  (endoplasmic reticulum)
   Genes: PAS_chr3_0386

3217. Phosphatidylinositol glycan (GPIMTer_no_6_fwd)
   Dolichyl phosphate D-mannose + G00145 -> Dolichyl phosphate + H+ + G00146  (endoplasmic reticulum)
   Genes: PAS_chr2-2_0036

3218. Phosphatidylinositol glycan (GPIMTer_no_7_fwd)
   Dolichyl phosphate D-mannose + G00145 -> Dolichyl phosphate + H+ + G00146  (endoplasmic reticulum)
   Genes: PAS_chr2-2_0039

3219. Phosphatidylinositol glycan (GPIMTer_no_8_fwd)
   Dolichyl phosphate D-mannose + G00145 -> Dolichyl phosphate + H+ + G00146  (endoplasmic reticulum)
   Genes: PAS_chr4_0471

3220. Phosphatidylinositol glycan (GPIMTer_no_9_fwd)
   Dolichyl phosphate D-mannose + G00145 -> Dolichyl phosphate + H+ + G00146  (endoplasmic reticulum)
   Genes: PAS_chr4_0451

3221. Phosphatidylinositol glycan (GPIMTer_no_10_fwd)
   Dolichyl phosphate D-mannose + G00145 -> Dolichyl phosphate + H+ + G00146  (endoplasmic reticulum)
   Genes: PAS_chr2-1_0549

3222. Phosphatidylinositol glycan (GPIMTer_no_11_fwd)
   Dolichyl phosphate D-mannose + G00145 -> Dolichyl phosphate + H+ + G00146  (endoplasmic reticulum)
   Genes: PAS_chr4_0450

3223. Phosphatidylinositol glycan (GPIMTer_no_12_fwd)
   Dolichyl phosphate D-mannose + G00145 -> Dolichyl phosphate + H+ + G00146  (endoplasmic reticulum)
   Genes: PAS_chr1-4_0696

3224. Phosphatidylinositol glycan (GPIMTer_no_13_fwd)
   Dolichyl phosphate D-mannose + G00145 -> Dolichyl phosphate + H+ + G00146  (endoplasmic reticulum)
   Genes: PAS_chr1-4_0475

3225. Phosphatidylinositol glycan (GPIMTer_no_14_fwd)
   Dolichyl phosphate D-mannose + G00145 -> Dolichyl phosphate + H+ + G00146  (endoplasmic reticulum)
   Genes: PAS_c034_0037

3226. Phosphatidylinositol glycan (H5MTer_no_1_fwd)
   Dolichyl phosphate D-mannose + G00147 -> Dolichyl phosphate + H+ + G00148  (endoplasmic reticulum)
   Genes: PAS_chr3_0929

3227. Phosphatidylinositol glycan (H5MTer_no_2_fwd)
   Dolichyl phosphate D-mannose + G00147 -> Dolichyl phosphate + H+ + G00148  (endoplasmic reticulum)
   Genes: PAS_chr3_0882

3228. Phosphatidylinositol glycan (H5MTer_no_3_fwd)
   Dolichyl phosphate D-mannose + G00147 -> Dolichyl phosphate + H+ + G00148  (endoplasmic reticulum)
   Genes: PAS_chr3_0620

3229. Phosphatidylinositol glycan (H5MTer_no_4_fwd)
   Dolichyl phosphate D-mannose + G00147 -> Dolichyl phosphate + H+ + G00148  (endoplasmic reticulum)
   Genes: PAS_chr3_0999

3230. Phosphatidylinositol glycan (H5MTer_no_5_fwd)
   Dolichyl phosphate D-mannose + G00147 -> Dolichyl phosphate + H+ + G00148  (endoplasmic reticulum)
   Genes: PAS_chr3_0386

3231. Phosphatidylinositol glycan (H5MTer_no_6_fwd)
   Dolichyl phosphate D-mannose + G00147 -> Dolichyl phosphate + H+ + G00148  (endoplasmic reticulum)
   Genes: PAS_chr2-2_0036

3232. Phosphatidylinositol glycan (H5MTer_no_7_fwd)
   Dolichyl phosphate D-mannose + G00147 -> Dolichyl phosphate + H+ + G00148  (endoplasmic reticulum)
   Genes: PAS_chr2-2_0039

3233. Phosphatidylinositol glycan (H5MTer_no_8_fwd)
   Dolichyl phosphate D-mannose + G00147 -> Dolichyl phosphate + H+ + G00148  (endoplasmic reticulum)
   Genes: PAS_chr4_0471

3234. Phosphatidylinositol glycan (H5MTer_no_9_fwd)
   Dolichyl phosphate D-mannose + G00147 -> Dolichyl phosphate + H+ + G00148  (endoplasmic reticulum)
   Genes: PAS_chr4_0451

3235. Phosphatidylinositol glycan (H5MTer_no_10_fwd)
   Dolichyl phosphate D-mannose + G00147 -> Dolichyl phosphate + H+ + G00148  (endoplasmic reticulum)
   Genes: PAS_chr2-1_0549

3236. Phosphatidylinositol glycan (H5MTer_no_11_fwd)
   Dolichyl phosphate D-mannose + G00147 -> Dolichyl phosphate + H+ + G00148  (endoplasmic reticulum)
   Genes: PAS_chr4_0450

3237. Phosphatidylinositol glycan (H5MTer_no_12_fwd)
   Dolichyl phosphate D-mannose + G00147 -> Dolichyl phosphate + H+ + G00148  (endoplasmic reticulum)
   Genes: PAS_chr1-4_0696

3238. Phosphatidylinositol glycan (H5MTer_no_13_fwd)
   Dolichyl phosphate D-mannose + G00147 -> Dolichyl phosphate + H+ + G00148  (endoplasmic reticulum)
   Genes: PAS_chr1-4_0475

3239. Phosphatidylinositol glycan (H5MTer_no_14_fwd)
   Dolichyl phosphate D-mannose + G00147 -> Dolichyl phosphate + H+ + G00148  (endoplasmic reticulum)
   Genes: PAS_chr1-4_0417

3240. Phosphatidylinositol glycan (H5MTer_no_15_fwd)
   Dolichyl phosphate D-mannose + G00147 -> Dolichyl phosphate + H+ + G00148  (endoplasmic reticulum)
   Genes: PAS_c034_0037

3241. dolichyl-phosphate-mannose-protein mannosyltransferase (OGLYCOS_no_1_fwd)
   Dolichyl phosphate D-mannose -> Dolichyl phosphate + H+ + (Man)1 (Ser/Thr)1  (endoplasmic reticulum)
   Genes: PAS_chr2-1_0256

3242. dummyER_DSB_GPI_G6_OG_M1_ERNG_NG_OSTC_complex ER N-glycosylation (dummyER_ERNG_NG_sec_OSTC_complex)
   0.128486 (Glc)3(GlcNAc)2(Man)9(PP-Dol)1 + dummyER_DSB_GPI_G6_OG_M1 -> 0.128486 Dolichyl phosphate + dummyER_DSB_GPI_G6_OG_M1_G3M9  (endoplasmic reticulum)

3243. dummyER_DSB_GPI_G6_OG_M1_ERNG_FLI_NG_Cwh41p_complex ER Glycan trimming I (dummyER_ERNG_FLI_NG_sec_Cwh41p_complex)
   0.128486 H2O + dummyER_DSB_GPI_G6_OG_M1_G3M9 -> 0.128486 D-Glucose + dummyER_DSB_GPI_G6_OG_M1_G2M9  (endoplasmic reticulum)

3244. dummyER_DSB_GPI_G6_OG_M1_ERNG_FLII_NG_Rot2p_complex ER Glycan trimming II (dummyER_ERNG_FLII_NG_sec_Rot2p_complex)
   0.128486 H2O + dummyER_DSB_GPI_G6_OG_M1_G2M9 -> 0.128486 D-Glucose + dummyER_DSB_GPI_G6_OG_M1_G1M9  (endoplasmic reticulum)

3245. dummyER_DSB_GPI_G6_OG_M1_ERNG_FLIII_NG_Rot2p_complex ER Glycan trimming III (dummyER_ERNG_FLIII_NG_sec_Rot2p_complex)
   0.128486 H2O + dummyER_DSB_GPI_G6_OG_M1_G1M9 -> 0.128486 D-Glucose + dummyER_DSB_GPI_G6_OG_M1_M9  (endoplasmic reticulum)

3246. dummyER_DSB_GPI_G6_OG_M1_ERNG_FLIV_NG_Mns1p_complex ER demanosylation I (dummyER_ERNG_FLIV_NG_sec_Mns1p_complex)
   0.128486 H2O + dummyER_DSB_GPI_G6_OG_M1_M9 -> 0.128486 D-Mannose + dummyER_DSB_GPI_G6_OG_M1_M8  (endoplasmic reticulum)

3247. dummyER_DSB_GPI_G6_OG_M1_M8_COPII_GPI_ERGL1C_sec_Sec12p_Sar1p_Sec23p_Sec24p_Emp24p_Erp1p_Erp2p_Erv25p_Bos1p_Bet1p_complex Pre budding complex forming for GPI-anchored proteins (dummyER_COPII_GPI_ERGL1C_sec_Sec12p_Sar1p_Sec23p_Sec24p_Emp24p_Erp1p_Erp2p_Erv25p_Bos1p_Bet1p_complex)
   H2O + GTP + dummyER_DSB_GPI_G6_OG_M1_M8 -> Phosphate + H+ + GDP + dummyER_DSB_GPI_G6_OG_M1_M8_GPI_G1_COP  (endoplasmic reticulum)

3248. dummyER_DSB_GPI_G6_OG_M1_M8_COPII_GPI_ERGL1C_sec_Sec12p_Sar1p_Shl23p_Lst1p_Emp24p_Erp1p_Erp2p_Erv25p_Bos1p_Bet1p_complex Pre budding complex forming for GPI-anchored proteins (dummyER_COPII_GPI_ERGL1C_sec_Sec12p_Sar1p_Shl23p_Lst1p_Emp24p_Erp1p_Erp2p_Erv25p_Bos1p_Bet1p_complex)
   H2O + GTP + dummyER_DSB_GPI_G6_OG_M1_M8 -> Phosphate + H+ + GDP + dummyER_DSB_GPI_G6_OG_M1_M8_GPI_G1_COP  (endoplasmic reticulum)

3249. dummyER DSB GPI G6 OG M1 M9 ERAD misfold sec Kar2p complex (dummyER_misfold_ERAD_sec_Kar2p_complex)
   dummyER_DSB_GPI_G6_OG_M1_M9 -> dummyER_DSB_GPI_G6_OG_M1_M9_misf  (endoplasmic reticulum)

3250. dummyER DSB GPI G6 OG M1 M9 ERAD2A sec Pdi1p complex (dummyER_ERAD2A_sec_Pdi1p_complex)
   0.0226107 Reduced glutathione + dummyER_DSB_GPI_G6_OG_M1_M9_misf -> 0.0226107 H+ + 0.0113053 Oxidized glutathione + dummyER_DSB_GPI_G6_OG_M1_M9_misf_G1  (endoplasmic reticulum)

3251. dummyER_DSB_GPI_G6_OG_M1_M9_ER demanosylation_s_ERAD3A_sec_Mns1p_complex (dummyER_ERAD3A_sec_Mns1p_complex)
   0.128486 H2O + dummyER_DSB_GPI_G6_OG_M1_M9_misf_G1 -> 0.128486 D-Mannose + dummyER_DSB_GPI_G6_OG_M1_M9_misf_G2  (endoplasmic reticulum)

3252. dummyER_DSB_GPI_G6_OG_M1_M9_ERNG_FL_NG_Htm1p_Pdi1P complex ER demanosylation (dummyER_ERAD4A_sec_Mnl1p_Pdi1p_complex)
   0.128486 H2O + dummyER_DSB_GPI_G6_OG_M1_M9_misf_G2 -> 0.128486 D-Mannose + dummyER_DSB_GPI_G6_OG_M1_M9_misf_G3  (endoplasmic reticulum)

3253. dummyER DSB GPI G6 OG M1 M9 GPImisfoldII (dummyER_ERAD5A)
   0.00866663 H2O + dummyER_DSB_GPI_G6_OG_M1_M9_misf_G3 -> 0.00866663 6-O-2-O-alpha-D-mannosyl-(1-2)-{alpha-D-mannosyl-2-O-((2-aminoethyl)phosphoryl)-(1-2)-alpha-D-mannosyl-(1-6)-2-O-((2-aminoethyl)phosphoryl)-alpha-D-mannosyl-(1-4)-alpha-D-glucosaminyl}-O-inositol-P-ceramide C (C26) + dummyER_DSB_GPI_G6_OG_M1_M9_misf_G4  (endoplasmic reticulum)

3254. dummyER_DSB_GPI_G6_OG_M1_M9_Survaliancecplx formation of misfoled protein_Yos9p_Hrd3p_Hrd1p_Usa1p_Der1p (dummyER_ERADL_sec_Ubc6p_Ubc7p_Yos9p_Hrd1p_Hrd3p_Der1p_Usa1p_complex)
   dummyER_DSB_GPI_G6_OG_M1_M9_misf_G4 -> dummyER_DSB_GPI_G6_OG_M1_M9_misf_G5  (endoplasmic reticulum)

3255. dummyER DSB GPI G6 OG M1 M9 cycle accumulation sec pdi1p ero1p complex (dummyER_cycle_accumulation_sec_pdi1p_ero1p_complex)
   0.113053 Oxygen + 0.226107 Reduced glutathione + dummyER_DSB_GPI_G6_OG_M1_M9_misf -> 0.113053 H2O2 + 0.113053 Oxidized glutathione + dummyER_DSB_GPI_G6_OG_M1_M9_misf2  (endoplasmic reticulum)

3256. dummyER DSB GPI G6 OG M1 M9 cycle accumulation sec acc kar2p complex (dummyER_cycle_accumulation_sec_acc_Kar2p_complex)
   dummyER_DSB_GPI_G6_OG_M1_M9_misf2 -> dummyER_DSB_GPI_G6_OG_M1_M9_misfolding_acc  (endoplasmic reticulum)

3257. PAS_chr4_0261_GPI_G6_M9_Survaliancecplx formation of misfoled protein_Yos9p_Hrd3p_Hrd1p_Usa1p_Der1p (PAS_chr4_0261_ERADL_sec_Ubc6p_Ubc7p_Yos9p_Hrd1p_Hrd3p_Der1p_Usa1p_complex)
   PAS_chr4_0261_GPI_G6_M9_misf_G4 -> PAS_chr4_0261_GPI_G6_M9_misf_G5  (endoplasmic reticulum)

3258. PAS chr4 0261 GPI G6 M9 cycle accumulation (PAS_chr4_0261_cycle_accumulation)
   PAS_chr4_0261_GPI_G6_M9_misf -> PAS_chr4_0261_GPI_G6_M9_misf2  (endoplasmic reticulum)

3259. PAS chr4 0261 GPI G6 M9 cycle accumulation sec acc kar2p complex (PAS_chr4_0261_cycle_accumulation_sec_acc_Kar2p_complex)
   100 ATP + 100 H2O + PAS_chr4_0261_GPI_G6_M9_misf2 -> 100 ADP + 100 Phosphate + 100 H+ + PAS_chr4_0261_GPI_G6_M9_misfolding_acc  (endoplasmic reticulum)

3260. PAS_chr2-2_0350_GPI_G6_OG_M1_Survaliancecplx formation of misfoled protein_Yos9p_Hrd3p_Hrd1p_Usa1p_Der1p (PAS_chr2-2_0350_ERADL_sec_Ubc6p_Ubc7p_Yos9p_Hrd1p_Hrd3p_Der1p_Usa1p_complex)
   PAS_chr2-2_0350_GPI_G6_OG_M1_misf_G4 -> PAS_chr2-2_0350_GPI_G6_OG_M1_misf_G5  (endoplasmic reticulum)

3261. PAS chr2-2 0350 GPI G6 OG M1 cycle accumulation (PAS_chr2-2_0350_cycle_accumulation)
   PAS_chr2-2_0350_GPI_G6_OG_M1_misf -> PAS_chr2-2_0350_GPI_G6_OG_M1_misf2  (endoplasmic reticulum)

3262. PAS chr2-2 0350 GPI G6 OG M1 cycle accumulation sec acc kar2p complex (PAS_chr2-2_0350_cycle_accumulation_sec_acc_Kar2p_complex)
   70 ATP + 70 H2O + PAS_chr2-2_0350_GPI_G6_OG_M1_misf2 -> 70 ADP + 70 Phosphate + 70 H+ + PAS_chr2-2_0350_GPI_G6_OG_M1_misfolding_acc  (endoplasmic reticulum)

3263. PAS_chr2-2_0350_GPI_G6_OG_M1_COPII_GPI_ERGL1C_sec_Sec12p_Sar1p_Sec23p_Sec24p_Emp24p_Erp1p_Erp2p_Erv25p_Bos1p_Bet1p_complex Pre budding complex forming for GPI-anchored proteins (PAS_chr2-2_0350_COPII_GPI_ERGL1C_sec_Sec12p_Sar1p_Sec23p_Sec24p_Emp24p_Erp1p_Erp2p_Erv25p_Bos1p_Bet1p_complex)
   H2O + GTP + PAS_chr2-2_0350_GPI_G6_OG_M1 -> Phosphate + H+ + GDP + PAS_chr2-2_0350_GPI_G6_OG_M1_GPI_G1_COP  (endoplasmic reticulum)

3264. PAS_chr2-2_0350_GPI_G6_OG_M1_COPII_GPI_ERGL1C_sec_Sec12p_Sar1p_Shl23p_Lst1p_Emp24p_Erp1p_Erp2p_Erv25p_Bos1p_Bet1p_complex Pre budding complex forming for GPI-anchored proteins (PAS_chr2-2_0350_COPII_GPI_ERGL1C_sec_Sec12p_Sar1p_Shl23p_Lst1p_Emp24p_Erp1p_Erp2p_Erv25p_Bos1p_Bet1p_complex)
   H2O + GTP + PAS_chr2-2_0350_GPI_G6_OG_M1 -> Phosphate + H+ + GDP + PAS_chr2-2_0350_GPI_G6_OG_M1_GPI_G1_COP  (endoplasmic reticulum)

3265. PAS_chr1-3_0209_GPI_G6_Survaliancecplx formation of misfoled protein_Yos9p_Hrd3p_Hrd1p_Usa1p_Der1p (PAS_chr1-3_0209_ERADL_sec_Ubc6p_Ubc7p_Yos9p_Hrd1p_Hrd3p_Der1p_Usa1p_complex)
   PAS_chr1-3_0209_GPI_G6_misf_G4 -> PAS_chr1-3_0209_GPI_G6_misf_G5  (endoplasmic reticulum)

3266. PAS chr1-3 0209 GPI G6 cycle accumulation (PAS_chr1-3_0209_cycle_accumulation)
   PAS_chr1-3_0209_GPI_G6_misf -> PAS_chr1-3_0209_GPI_G6_misf2  (endoplasmic reticulum)

3267. PAS chr1-3 0209 GPI G6 cycle accumulation sec acc kar2p complex (PAS_chr1-3_0209_cycle_accumulation_sec_acc_Kar2p_complex)
   70 ATP + 70 H2O + PAS_chr1-3_0209_GPI_G6_misf2 -> 70 ADP + 70 Phosphate + 70 H+ + PAS_chr1-3_0209_GPI_G6_misfolding_acc  (endoplasmic reticulum)

3268. PAS_chr1-3_0209_GPI_G6_COPII_GPI_ERGL1C_sec_Sec12p_Sar1p_Sec23p_Sec24p_Emp24p_Erp1p_Erp2p_Erv25p_Bos1p_Bet1p_complex Pre budding complex forming for GPI-anchored proteins (PAS_chr1-3_0209_COPII_GPI_ERGL1C_sec_Sec12p_Sar1p_Sec23p_Sec24p_Emp24p_Erp1p_Erp2p_Erv25p_Bos1p_Bet1p_complex)
   H2O + GTP + PAS_chr1-3_0209_GPI_G6 -> Phosphate + H+ + GDP + PAS_chr1-3_0209_GPI_G6_GPI_G1_COP  (endoplasmic reticulum)

3269. PAS_chr1-3_0209_GPI_G6_COPII_GPI_ERGL1C_sec_Sec12p_Sar1p_Shl23p_Lst1p_Emp24p_Erp1p_Erp2p_Erv25p_Bos1p_Bet1p_complex Pre budding complex forming for GPI-anchored proteins (PAS_chr1-3_0209_COPII_GPI_ERGL1C_sec_Sec12p_Sar1p_Shl23p_Lst1p_Emp24p_Erp1p_Erp2p_Erv25p_Bos1p_Bet1p_complex)
   H2O + GTP + PAS_chr1-3_0209_GPI_G6 -> Phosphate + H+ + GDP + PAS_chr1-3_0209_GPI_G6_GPI_G1_COP  (endoplasmic reticulum)

3270. PAS chr1-3 0161 GPI G6 M9 sec Ubc6p Ubc7p Hrd1p Hrd3p Der1p complex (PAS_chr1-3_0161_ERADM_sec_Ubc6p_Ubc7p_Hrd1p_Hrd3p_Der1p_complex)
   PAS_chr1-3_0161_GPI_G6_M9_misf_G4 -> PAS_chr1-3_0161_GPI_G6_M9_misf_G5  (endoplasmic reticulum)

3271. PAS chr1-3 0161 GPI G6 M9 ERADM2 sec Ubc6p Ubc7p Doa10p complex (PAS_chr1-3_0161_ERADM2_sec_Ubc6p_Ubc7p_Doa10p_complex)
   PAS_chr1-3_0161_GPI_G6_M9_misf_G4 -> PAS_chr1-3_0161_GPI_G6_M9_misf_G5  (endoplasmic reticulum)

3272. PAS chr1-3 0161 GPI G6 M9 cycle accumulation (PAS_chr1-3_0161_cycle_accumulation)
   PAS_chr1-3_0161_GPI_G6_M9_misf -> PAS_chr1-3_0161_GPI_G6_M9_misf2  (endoplasmic reticulum)

3273. PAS chr1-3 0161 GPI G6 M9 cycle accumulation sec acc kar2p complex (PAS_chr1-3_0161_cycle_accumulation_sec_acc_Kar2p_complex)
   30 ATP + 30 H2O + PAS_chr1-3_0161_GPI_G6_M9_misf2 -> 30 ADP + 30 Phosphate + 30 H+ + PAS_chr1-3_0161_GPI_G6_M9_misfolding_acc  (endoplasmic reticulum)

3274. PAS chr1-1 0437 GPI G6 sec Ubc6p Ubc7p Hrd1p Hrd3p Der1p complex (PAS_chr1-1_0437_ERADM_sec_Ubc6p_Ubc7p_Hrd1p_Hrd3p_Der1p_complex)
   PAS_chr1-1_0437_GPI_G6_misf_G4 -> PAS_chr1-1_0437_GPI_G6_misf_G5  (endoplasmic reticulum)

3275. PAS chr1-1 0437 GPI G6 ERADM2 sec Ubc6p Ubc7p Doa10p complex (PAS_chr1-1_0437_ERADM2_sec_Ubc6p_Ubc7p_Doa10p_complex)
   PAS_chr1-1_0437_GPI_G6_misf_G4 -> PAS_chr1-1_0437_GPI_G6_misf_G5  (endoplasmic reticulum)

3276. PAS chr1-1 0437 GPI G6 cycle accumulation (PAS_chr1-1_0437_cycle_accumulation)
   PAS_chr1-1_0437_GPI_G6_misf -> PAS_chr1-1_0437_GPI_G6_misf2  (endoplasmic reticulum)

3277. PAS chr1-1 0437 GPI G6 cycle accumulation sec acc kar2p complex (PAS_chr1-1_0437_cycle_accumulation_sec_acc_Kar2p_complex)
   60 ATP + 60 H2O + PAS_chr1-1_0437_GPI_G6_misf2 -> 60 ADP + 60 Phosphate + 60 H+ + PAS_chr1-1_0437_GPI_G6_misfolding_acc  (endoplasmic reticulum)